One subsystem of Capnocytophaga_2 (cgj-tang/MAMBO_MCMC_run), a genome-scale metabolic model of an organism or community that the file does not name: 4 reactions and 3 genes.
The model file names no subsystems; reactions are grouped by the subsystem or pathway that their identifiers have in BiGG, VMH, KEGG or MetaCyc, so a group may be only a fragment of its pathway.

1. (S)-Malate:NADP+ oxidoreductase(oxaloacetate-decarboxylating), EC 1.1.1.40
   NADP + L-Malate → NADPH + CO2 + Pyruvate  (cytosol_0)
   Genes: kb|g.2244.peg.1700

2. Lactate ferricytochrome c 2 oxidoreductase, EC 1.1.2.4
   2 Cytochrome c3+ + D-Lactate ⇌ Pyruvate + 2 H+ + 2 Cytochrome c2+  (cytosol_0)
   Genes: kb|g.2244.peg.933

3. (S)-Lactate:ferricytochrome-c 2-oxidoreductase, EC 1.1.2.3
   2 Cytochrome c3+ + L-Lactate ⇌ Pyruvate + 2 H+ + 2 Cytochrome c2+  (cytosol_0)
   Genes: kb|g.2244.peg.1618

4. Lactate NAD oxidoreductase, EC 1.1.1.28
   NAD + D-Lactate ⇌ NADH + Pyruvate + H+  (cytosol_0)
   Genes: kb|g.2244.peg.933

Genes: kb|g.2244.peg.1700, kb|g.2244.peg.933, kb|g.2244.peg.1618

Subsystem: Pyruvate metabolism